Lactobacillus plantarum strain RI-029 (Tjmoutinho/Lactobacillus): genome-scale metabolic model of Lactiplantibacillus plantarum
File 1590.624.xml in the GitHub repository Tjmoutinho/Lactobacillus.

The model has 1080 reactions, 1135 metabolites and 627 genes. Metabolites by compartment: cytosol 1036, extracellular 99.
The model file names no subsystems; reactions are grouped by the subsystem or pathway that their identifiers have in BiGG, VMH, KEGG or MetaCyc, so a group may be only a fragment of its pathway.

Subsystems (reactions, genes):
- Reactions with no subsystem: 277, 237
- Transport: 106, 108
- Exchange and demand reactions: 100, 0
- Purine metabolism: 46, 39
- Pyrimidine metabolism: 41, 39
- Glycolysis / Gluconeogenesis: 23, 38
- Arginine and proline metabolism: 20, 15
- Glycine, serine and threonine metabolism: 20, 28
- Fatty acid biosynthesis: 18, 5
- Cysteine and methionine metabolism: 17, 18
- Porphyrin and chlorophyll metabolism: 16, 3
- Histidine metabolism: 15, 15
- Alanine, aspartate and glutamate metabolism: 14, 20
- Galactose metabolism: 14, 19
- Amino sugar and nucleotide sugar metabolism: 14, 16
- Phenylalanine, tyrosine and tryptophan biosynthesis: 13, 12
- Pantothenate and CoA biosynthesis: 11, 7
- Pentose phosphate pathway: 11, 14
- Folate biosynthesis: 10, 8
- Glycerophospholipid metabolism: 10, 12
- One carbon pool by folate: 10, 6
- Terpenoid backbone biosynthesis: 9, 12
- Pyruvate metabolism: 9, 18
- Starch and sucrose metabolism: 8, 11
- Pentose and glucuronate interconversions: 8, 10
- Propanoate metabolism: 8, 13
- Riboflavin metabolism: 8, 6
- Thiamine metabolism: 8, 7
- Fructose and mannose metabolism: 8, 8
- Nicotinate and nicotinamide metabolism: 8, 9
- Peptidoglycan biosynthesis: 7, 5
- Lysine biosynthesis: 7, 4
- Vitamin B6 metabolism: 7, 4
- Glyoxylate and dicarboxylate metabolism: 7, 7
- Naphthalene degradation: 7, 5
- Ubiquinone and other terpenoid-quinone biosynthesis: 7, 8
- Primary bile acid biosynthesis: 6, 4
- Anthocyanin biosynthesis: 6, 1
- Glutathione metabolism: 5, 4
- Sphingolipid metabolism: 4, 3
- beta-Alanine metabolism: 4, 4
- Atrazine degradation: 4, 3
- Steroid biosynthesis: 4, 1
- Retinol metabolism: 4, 5
- Carbon fixation in photosynthetic organisms: 4, 4
- Glycerolipid metabolism: 4, 8
- Methane metabolism: 3, 5
- Phenylalanine metabolism: 3, 4
- Phosphonate and phosphinate metabolism: 3, 3
- Geraniol degradation: 3, 1
- Lysine degradation: 3, 2
- Aminobenzoate degradation: 3, 2
- Valine, leucine and isoleucine degradation: 3, 1
- Ascorbate and aldarate metabolism: 3, 2
- superpathway of chorismate metabolism: 3, 2
- Streptomycin biosynthesis: 3, 4
- Drug metabolism - cytochrome P450: 3, 4
- Tryptophan metabolism: 3, 2
- D-Glutamine and D-glutamate metabolism: 3, 3
- Limonene and pinene degradation: 2, 1
- Taurine and hypotaurine metabolism: 2, 4
- Inositol phosphate metabolism: 2, 1
- Arachidonic acid metabolism: 2, 1
- Ether lipid metabolism: 2, 1
- Polycyclic aromatic hydrocarbon degradation: 2, 1
- Chloroalkane and chloroalkene degradation: 2, 4
- Fatty Acid Degradation: 2, 4
- D-Alanine metabolism: 2, 2
- Carotenoid biosynthesis: 2, 2
- Glycosphingolipid biosynthesis - ganglio series: 2, 2
- Benzoate degradation: 2, 2
- Zeatin biosynthesis: 2, 1
- Tyrosine metabolism: 2, 9
- Biosynthesis of siderophore group nonribosomal peptides: 1, 1
- S-adenosyl-L-methionine cycle I: 1, 1
- superpathway of purines degradation in plants: 1, 1
- homospermidine biosynthesis: 1, 1
- (aminomethyl)phosphonate degradation: 1, 1
- Tropane, piperidine and pyridine alkaloid biosynthesis: 1, 1
- pyruvate fermentation to opines: 1, 1
- L-proline biosynthesis II (from arginine): 1, 3
- poly(ribitol phosphate) wall teichoic acid biosynthesis I (B. subtilis): 1, 1
- fructan biosynthesis: 1, 2
- glycerol degradation I: 1, 6
- citrate lyase activation: 1, 1
- Clavulanic acid biosynthesis: 1, 2
- Synthesis and degradation of ketone bodies: 1, 1
- Lipoic acid metabolism: 1, 2
- succinoglycan biosynthesis: 1, 3
- Flavone and flavonol biosynthesis: 1, 2
- Butanoate metabolism: 1, 1
- rubber biosynthesis: 1, 1
- Nitrogen metabolism: 1, 1
- sophoraflavanone G biosynthesis: 1, 1
- glycerol degradation V: 1, 4
- heterolactic fermentation: 1, 2
- ATP biosynthesis: 1, 4
- Citrate cycle (TCA cycle): 1, 1
- Lipopolysaccharide biosynthesis: 1, 1
- superpathway of methylglyoxal degradation: 1, 2
- aerobic respiration I (cytochrome c): 1, 2
- dibenzothiophene desulfurization: 1, 3
- lactose degradation II: 1, 1
- Cyanoamino acid metabolism: 1, 1
- ophiobolin F biosynthesis: 1, 3
- Metabolism of xenobiotics by cytochrome P450: 1, 4
- L-methionine salvage from L-homocysteine: 1, 1
- L-lysine biosynthesis V: 1, 1
- Sesquiterpenoid and triterpenoid biosynthesis: 1, 1
- Drug metabolism - other enzymes: 1, 1
- Styrene degradation: 1, 1
- C5-Branched dibasic acid metabolism: 1, 1
- sedoheptulose bisphosphate bypass: 1, 3
- pentose phosphate pathway (oxidative branch) I: 1, 1
- superpathway of pentose and pentitol degradation: 1, 1
- enterobacterial common antigen biosynthesis: 1, 0
- L-leucine degradation I: 1, 0
- L-isoleucine degradation I: 1, 0
- superpathway of ergosterol biosynthesis I: 1, 0

Biomass reaction GramPositiveBiomass auto biomass: 41.2914 ATP + 0.00793966 NAD + 0.00793966 NADP + 0.00793966 CoA + 0.00793966 FAD + 0.00793966 Pyridoxal phosphate + 0.00793966 S-Adenosyl-L-methionine + 0.261005 L-Glutamate + 0.00793966 Heme + 0.00793966 Mn2+ + 0.409331 Glycine + 0.00793966 Zn2+ + 0.267561 L-Alanine + 0.0424026 GTP + 0.323695 L-Lysine + 0.148326 L-Aspartate + 0.00793966 GSH + 0.00793966 Sulfate + 0.193398 L-Arginine + 0.0261242 CTP + 0.261005 L-Glutamine + 0.216753 L-Serine + 0.00793966 TPP + 0.00793966 Cu2+ + 0.113498 L-Methionine + 0.0282247 UTP + 0.00793966 Ca2+ + 0.0544956 L-Tryptophan + 0.176189 L-Phenylalanine + 41.257 H+ + 0.11104 L-Tyrosine + 0.056954 L-Cysteine + 0.00793966 Tetrahydrofolate + 0.00793966 Cl- + 0.34746 L-Leucine + 0.0148994 dATP + 0.00793966 Putrescine + 0.0819482 L-Histidine + 0.161028 L-Proline + 0.148326 L-Asparagine + 0.00793966 Co2+ + 0.307716 L-Valine + 0.186842 L-Threonine + 0.00793966 Calomide + 0.00793966 10-Formyltetrahydrofolate + 0.00793966 K+ + 0.00793966 Riboflavin + 0.0119755 dGTP + 0.00793966 Mg + 0.00793966 Spermidine + 0.270429 L-Isoleucine + 0.00793966 5-Methyltetrahydrofolate + 0.0119755 dCTP + 0.0148994 TTP + 0.00793966 Siroheme + 0.00180606 Bactoprenyl diphosphate + 0.00793966 Fe2+ + 0.00793966 fe3 + 0.00180606 tcam + 0.00793966 ACP + 0.00793966 2-Demethylmenaquinone 8 + 0.00793966 Menaquinone 8 + 0.00858713 phosphatidylethanolamine dioctadecanoyl + 0.00858713 Phosphatidylglycerol dioctadecanoyl + 0.00793966 Ubiquinone-8 + 0.00180606 Peptidoglycan polymer (n subunits) + 0.00180606 glycerol teichoic acid (n=45), linked, unsubstituted + 0.00180606 glycerol teichoic acid (n=45), linked, D-ala substituted + 0.00180606 glycerol teichoic acid (n=45), linked, glucose substituted + 0.00858713 Diisoheptadecanoylphosphatidylethanolamine + 0.00858713 Dianteisoheptadecanoylphosphatidylethanolamine + 0.00858713 Diisoheptadecanoylphosphatidylglycerol + 0.00858713 Dianteisoheptadecanoylphosphatidylglycerol + 0.00180606 Stearoyllipoteichoic acid (n=24), linked, unsubstituted + 0.00180606 Isoheptadecanoyllipoteichoic acid (n=24), linked, unsubstituted + 0.00180606 Anteisoheptadecanoyllipoteichoic acid (n=24), linked, unsubstituted + 0.00180606 Stearoyllipoteichoic acid (n=24), linked, glucose substituted + 0.00180606 Isoheptadecanoyllipoteichoic acid (n=24), linked, glucose substituted + 0.00180606 Anteisoheptadecanoyllipoteichoic acid (n=24), linked, glucose substituted + 0.00180606 Stearoyllipoteichoic acid (n=24), linked, N-acetyl-D-glucosamine + 0.00180606 Isoheptadecanoyllipoteichoic acid (n=24), linked, N-acetyl-D-glucosamine + 0.00180606 Anteisoheptadecanoyllipoteichoic acid (n=24), linked, N-acetyl-D-glucosamine + 0.00180606 Stearoyllipoteichoic acid (n=24), linked, D-alanine substituted + 0.00180606 Isoheptadecanoyllipoteichoic acid (n=24), linked, D-alanine substituted + 0.00180606 Anteisoheptadecanoyllipoteichoic acid (n=24), linked, D-alanine substituted + 0.00858713 Stearoylcardiolipin (B. subtilis) + 0.00858713 Isoheptadecanoylcardiolipin (B. subtilis) + 0.00858713 Anteisoheptadecanoylcardiolipin (B. subtilis) + Protein biosynthesis + DNA replication + RNA transcription => 45.354 H2O + 41.257 ADP + 41.2491 Phosphate + 0.184896 PPi + 0.00793966 Dimethylbenzimidazole + 0.00793966 Cobinamide + Biomass + 0.00793966 apo-ACP + 0.00722423 Peptidoglycan polymer (n-1 subunits)